A KEGG organism pathway
Organism: Citrobacter sp. FDAARGOS_156 (Prokaryotes > Bacteria > Enterobacteria > Citrobacter)
Genes are placed on KEGG's reference pathway by orthology. The organism may not use every step.

[Interactions and regulation (reference wiring, genes placed by orthology)]
Key: -> activation, -| inhibition, => induced expression, =| repressed expression, --- binding, -+- dissociation, ..> indirect effect, -/- lost interaction, ... state change.
AL515_17105 [iscS] -> AL515_17060 [TST]
AL515_17105 [iscS] -> AL515_21985 [tusA]
AL515_21985 [tusA] -> AL515_21480 [tusD]
AL515_21480 [tusD] -> AL515_21475 [tusC]; AL515_09310 [tusE]
AL515_09310 [tusE] -> mnmA (binding/association)
moaD --- moeB
moaD -> AL515_08545 [MOCS2B]
AL515_10690 [ynjE] is linked to AL515_17105 [iscS] (relation type not given)
AL515_17105 [iscS] -> moeB
AL515_21470 [tusB] -> AL515_21475 [tusC]
AL515_17105 [iscS] -> AL515_06815 [thiI]
AL515_06815 [thiI] --- AL515_02610 [thiF]
AL515_02605 [thiS] -> AL515_02610 [thiF]

[Genes]
AL515_17105: IscS subfamily cysteine desulfurase [K04487; EC 2.8.1.7]
AL515_17060: 3-mercaptopyruvate sulfurtransferase [K01011; EC 2.8.1.1, 2.8.1.2]
AL515_21985: sulfurtransferase TusA [K04085; EC 2.8.1.-]
AL515_21470: sulfurtransferase TusB [K07237]
AL515_21475: sulfurtransferase TusC [K07236]
AL515_21480: sulfurtransferase TusD [K07235; EC 2.8.1.-]
[EC:2.8.1.-]
AL515_09310: sulfurtransferase TusE [K11179; EC 2.8.1.-]
mnmA (AL515_10380): tRNA 2-thiouridine(34) synthase MnmA [K00566; EC 2.8.1.13]
AL515_08545: molybdopterin synthase catalytic subunit MoaE [K03635; EC 2.8.1.12]
AL515_08525: GTP 3',8-cyclase MoaA [K03639; EC 4.1.99.22]
moaD (AL515_08540): molybdopterin synthase sulfur carrier subunit [K03636]
AL515_10690: sulfurtransferase [K21028; EC 2.8.1.11]
moeB (AL515_08740): molybdopterin-synthase adenylyltransferase MoeB [K21029; EC 2.7.7.80]
moaC (AL515_08535): cyclic pyranopterin monophosphate synthase MoaC [K03637; EC 4.6.1.17]
AL515_04850: molybdopterin adenylyltransferase [K03831; EC 2.7.7.75]
moaB (AL515_08530): molybdenum cofactor biosynthesis protein [K03638; EC 2.7.7.75]
AL515_06815: tRNA 4-thiouridine(8) synthase ThiI [K03151; EC 2.8.1.4]
AL515_02605: sulfur carrier protein ThiS [K03154]
AL515_02610: HesA/MoeB/ThiF family protein [K03148; EC 2.7.7.73]

The pathway described above: Sulfur relay system - Citrobacter sp. FDAARGOS_156
KEGG pathway cif04122
Class: Genetic Information Processing > Folding, sorting and degradation

Ubiquitin and ubiquitin-like proteins (Ubls) are signalling messengers that control many cellular functions, such as cell proliferation, apoptosis, and DNA repair. It is suggested that Ub-protein modification evolved from prokaryotic sulfurtransfer systems. Molybdenum cofactor (Moco) and thiamin are sulfur-containing cofactors whose biosynthesis includes a key sulfur transfer step that uses unique sulfur carrier proteins, MoaD and ThiS. Ubiquitin, MoaD, and ThiS are all structurally related proteins whose C-termini are activated through adenylation by homologous E1-like enzymes. s2T biosynthesis may share similar chemistry with Moco and thiamin synthesis. In Saccharomyces cerevisiae, Urm1 and Uba4 function as part of a ubl protein conjugation system, though they have sequence homology to bacterial sulfur-transfer enzymes and the ability to function in sulfur transfer.
